Fructose and mannose metabolism in Lactiplantibacillus plantarum WCFS1
Subsystem of KBase model GCF_000203855.3, a genome-scale metabolic model of Lactiplantibacillus plantarum WCFS1. It holds 6 reactions and 8 genes.
The model file names no subsystems; reactions are grouped by the subsystem or pathway that their identifiers have in BiGG, VMH, KEGG or MetaCyc, so a group may be only a fragment of its pathway.

1. ATP:D-fructose-1-phosphate 6-phosphotransferase, EC 2.7.1.56
   ATP + D-fructose-1-phosphate ⇌ ADP + H+ + D-fructose-1,6-bisphosphate  (cytosol)
   Genes: lp_2096

2. D-sorbitol-6-phosphate:NAD 2-oxidoreductase, EC 1.1.1.140
   NAD + Sorbitol 6-phosphate ⇌ NADH + H+ + D-fructose-6-phosphate  (cytosol)
   Genes: lp_3026 and lp_3623 and lp_3657

3. D-Fructose 1-phosphate D-glyceraldehyde-3-phosphate-lyase, EC 4.1.2.13
   D-fructose-1-phosphate ⇌ Glycerone-phosphate + D-Glyceraldehyde  (cytosol)
   Genes: lp_0330

4. L-Rhamnulose-1-phosphate lactaldehyde-lyase, EC 4.1.2.19
   L-Rhamnulose 1-phosphate ⇌ Glycerone-phosphate + L-Lactaldehyde  (cytosol)
   Genes: lp_3592

5. L-Rhamnose ketol-isomerase, EC 5.3.1.14
   L-Rhamnose ⇌ L-Rhamnulose  (cytosol)
   Genes: lp_3593

6. ATP:L-rhamnulose 1-phosphotransferase, EC 2.7.1.5
   ATP + L-Rhamnulose ⇌ ADP + H+ + L-Rhamnulose 1-phosphate  (cytosol)
   Genes: lp_3595